One subsystem of AGORA2 Salmonella enterica subsp enterica serovar Typhimurium str STm12, a genome-scale metabolic model of Salmonella enterica subsp enterica serovar Typhimurium str STm12, version 2.01: 3 reactions and 7 genes.

reaction | equation | compartment | EC | gene rule | PMID
3-Sulfoalanine Carboxy-Lyase | L-cysteate(1-) + H+ => CO2 + Taurine | cytosol | 4.1.1.15, 4.1.1.29 | WP_001278579.1 or WP_000978690.1 | -
L-arginine:taurine amidinotransferase | L-arginine + Taurine <=> Ornithine + Taurocyamine | cytosol | - | B580_RS42550 or WP_000130175.1 or B580_RS47190 or B580_RS36635 | -
Hypotaurine:NAD+ Oxidoreductase | H2O + Hypotaurine + NAD+ <=> H+ + NADH + Taurine | cytosol | - | WP_000160774.1 | -

Genes: WP_001278579.1, WP_000978690.1, B580_RS42550, WP_000130175.1, B580_RS47190, B580_RS36635, WP_000160774.1

Subsystem: Taurine and hypotaurine metabolism